ecMouseGEM_batch (ecModels, model): Fatty acid activation (endoplasmic reticular) (part 1 of 7)
Organism: an organism that the file does not name
1094 reactions and 11 genes.

1. (arm)
   ATP + CoA + oleate -> pmet_MA-R02959  (endoplasmic reticulum)
   Genes: Acsbg1 or Acsbg2 or Acsl1 or Acsl3 or Acsl4 or Acsl5 or Acsl6 or Meikin or Slc27a2

2. (No1)
   4.6296e-05 prot_Q99PU5 [cytosol] + pmet_MA-R02959 [endoplasmic reticulum] -> AMP [endoplasmic reticulum] + oleoyl-CoA [endoplasmic reticulum] + PPi [endoplasmic reticulum]
   Genes: Acsbg1

3. (No2)
   4.6296e-05 prot_Q2XU92 [cytosol] + pmet_MA-R02959 [endoplasmic reticulum] -> AMP [endoplasmic reticulum] + oleoyl-CoA [endoplasmic reticulum] + PPi [endoplasmic reticulum]
   Genes: Acsbg2

4. (No3)
   4.6296e-05 prot_P41216 [cytosol] + pmet_MA-R02959 [endoplasmic reticulum] -> AMP [endoplasmic reticulum] + oleoyl-CoA [endoplasmic reticulum] + PPi [endoplasmic reticulum]
   Genes: Acsl1

5. (No4)
   4.6296e-05 prot_Q9CZW4 [cytosol] + pmet_MA-R02959 [endoplasmic reticulum] -> AMP [endoplasmic reticulum] + oleoyl-CoA [endoplasmic reticulum] + PPi [endoplasmic reticulum]
   Genes: Acsl3

6. (No5)
   4.6296e-05 prot_Q9QUJ7 [cytosol] + pmet_MA-R02959 [endoplasmic reticulum] -> AMP [endoplasmic reticulum] + oleoyl-CoA [endoplasmic reticulum] + PPi [endoplasmic reticulum]
   Genes: Acsl4

7. (No6)
   4.6296e-05 prot_Q8JZR0 [cytosol] + pmet_MA-R02959 [endoplasmic reticulum] -> AMP [endoplasmic reticulum] + oleoyl-CoA [endoplasmic reticulum] + PPi [endoplasmic reticulum]
   Genes: Acsl5

8. (No7)
   4.6296e-05 prot_Q91WC3 [cytosol] + pmet_MA-R02959 [endoplasmic reticulum] -> AMP [endoplasmic reticulum] + oleoyl-CoA [endoplasmic reticulum] + PPi [endoplasmic reticulum]
   Genes: Acsl6

9. (No8)
   4.6296e-05 prot_Q5F2C3 [cytosol] + pmet_MA-R02959 [endoplasmic reticulum] -> AMP [endoplasmic reticulum] + oleoyl-CoA [endoplasmic reticulum] + PPi [endoplasmic reticulum]
   Genes: Meikin

10. (No9)
   4.6296e-05 prot_O35488 [cytosol] + pmet_MA-R02959 [endoplasmic reticulum] -> AMP [endoplasmic reticulum] + oleoyl-CoA [endoplasmic reticulum] + PPi [endoplasmic reticulum]
   Genes: Slc27a2

11. (arm)
   AMP + lauroyl-CoA + PPi -> pmet_MA-R02942  (endoplasmic reticulum)
   Genes: Acsbg1 or Acsbg2 or Acsl1 or Acsl3 or Acsl4 or Acsl5 or Acsl6 or Meikin or Slc27a2

12. (No1)
   4.6296e-05 prot_Q99PU5 [cytosol] + pmet_MA-R02942 [endoplasmic reticulum] -> ATP [endoplasmic reticulum] + CoA [endoplasmic reticulum] + lauric acid [endoplasmic reticulum]
   Genes: Acsbg1

13. (reversible) (arm)
   ATP + CoA + lauric acid -> pmet_MA-R02942_REV  (endoplasmic reticulum)
   Genes: Acsbg1 or Acsbg2 or Acsl1 or Acsl3 or Acsl4 or Acsl5 or Acsl6 or Meikin or Slc27a2

14. (reversible) (No1)
   4.6296e-05 prot_Q99PU5 [cytosol] + pmet_MA-R02942_REV [endoplasmic reticulum] -> AMP [endoplasmic reticulum] + lauroyl-CoA [endoplasmic reticulum] + PPi [endoplasmic reticulum]
   Genes: Acsbg1

15. (reversible) (No2)
   4.6296e-05 prot_Q2XU92 [cytosol] + pmet_MA-R02942_REV [endoplasmic reticulum] -> AMP [endoplasmic reticulum] + lauroyl-CoA [endoplasmic reticulum] + PPi [endoplasmic reticulum]
   Genes: Acsbg2

16. (reversible) (No3)
   4.6296e-05 prot_P41216 [cytosol] + pmet_MA-R02942_REV [endoplasmic reticulum] -> AMP [endoplasmic reticulum] + lauroyl-CoA [endoplasmic reticulum] + PPi [endoplasmic reticulum]
   Genes: Acsl1

17. (reversible) (No4)
   4.6296e-05 prot_Q9CZW4 [cytosol] + pmet_MA-R02942_REV [endoplasmic reticulum] -> AMP [endoplasmic reticulum] + lauroyl-CoA [endoplasmic reticulum] + PPi [endoplasmic reticulum]
   Genes: Acsl3

18. (reversible) (No5)
   4.6296e-05 prot_Q9QUJ7 [cytosol] + pmet_MA-R02942_REV [endoplasmic reticulum] -> AMP [endoplasmic reticulum] + lauroyl-CoA [endoplasmic reticulum] + PPi [endoplasmic reticulum]
   Genes: Acsl4

19. (reversible) (No6)
   4.6296e-05 prot_Q8JZR0 [cytosol] + pmet_MA-R02942_REV [endoplasmic reticulum] -> AMP [endoplasmic reticulum] + lauroyl-CoA [endoplasmic reticulum] + PPi [endoplasmic reticulum]
   Genes: Acsl5

20. (reversible) (No7)
   4.6296e-05 prot_Q91WC3 [cytosol] + pmet_MA-R02942_REV [endoplasmic reticulum] -> AMP [endoplasmic reticulum] + lauroyl-CoA [endoplasmic reticulum] + PPi [endoplasmic reticulum]
   Genes: Acsl6

21. (reversible) (No8)
   4.6296e-05 prot_Q5F2C3 [cytosol] + pmet_MA-R02942_REV [endoplasmic reticulum] -> AMP [endoplasmic reticulum] + lauroyl-CoA [endoplasmic reticulum] + PPi [endoplasmic reticulum]
   Genes: Meikin

22. (reversible) (No9)
   4.6296e-05 prot_O35488 [cytosol] + pmet_MA-R02942_REV [endoplasmic reticulum] -> AMP [endoplasmic reticulum] + lauroyl-CoA [endoplasmic reticulum] + PPi [endoplasmic reticulum]
   Genes: Slc27a2

23. (No2)
   4.6296e-05 prot_Q2XU92 [cytosol] + pmet_MA-R02942 [endoplasmic reticulum] -> ATP [endoplasmic reticulum] + CoA [endoplasmic reticulum] + lauric acid [endoplasmic reticulum]
   Genes: Acsbg2

24. (No3)
   4.6296e-05 prot_P41216 [cytosol] + pmet_MA-R02942 [endoplasmic reticulum] -> ATP [endoplasmic reticulum] + CoA [endoplasmic reticulum] + lauric acid [endoplasmic reticulum]
   Genes: Acsl1

25. (No4)
   4.6296e-05 prot_Q9CZW4 [cytosol] + pmet_MA-R02942 [endoplasmic reticulum] -> ATP [endoplasmic reticulum] + CoA [endoplasmic reticulum] + lauric acid [endoplasmic reticulum]
   Genes: Acsl3

26. (No5)
   4.6296e-05 prot_Q9QUJ7 [cytosol] + pmet_MA-R02942 [endoplasmic reticulum] -> ATP [endoplasmic reticulum] + CoA [endoplasmic reticulum] + lauric acid [endoplasmic reticulum]
   Genes: Acsl4

27. (No6)
   4.6296e-05 prot_Q8JZR0 [cytosol] + pmet_MA-R02942 [endoplasmic reticulum] -> ATP [endoplasmic reticulum] + CoA [endoplasmic reticulum] + lauric acid [endoplasmic reticulum]
   Genes: Acsl5

28. (No7)
   4.6296e-05 prot_Q91WC3 [cytosol] + pmet_MA-R02942 [endoplasmic reticulum] -> ATP [endoplasmic reticulum] + CoA [endoplasmic reticulum] + lauric acid [endoplasmic reticulum]
   Genes: Acsl6

29. (No8)
   4.6296e-05 prot_Q5F2C3 [cytosol] + pmet_MA-R02942 [endoplasmic reticulum] -> ATP [endoplasmic reticulum] + CoA [endoplasmic reticulum] + lauric acid [endoplasmic reticulum]
   Genes: Meikin

30. (No9)
   4.6296e-05 prot_O35488 [cytosol] + pmet_MA-R02942 [endoplasmic reticulum] -> ATP [endoplasmic reticulum] + CoA [endoplasmic reticulum] + lauric acid [endoplasmic reticulum]
   Genes: Slc27a2

31. (arm)
   AMP + PPi + tridecanoyl-CoA -> pmet_MA-R02943  (endoplasmic reticulum)
   Genes: Acsbg1 or Acsbg2 or Acsl1 or Acsl3 or Acsl4 or Acsl5 or Acsl6 or Meikin or Slc27a2

32. (No1)
   4.6296e-05 prot_Q99PU5 [cytosol] + pmet_MA-R02943 [endoplasmic reticulum] -> ATP [endoplasmic reticulum] + CoA [endoplasmic reticulum] + tridecylic acid [endoplasmic reticulum]
   Genes: Acsbg1

33. (reversible) (arm)
   ATP + CoA + tridecylic acid -> pmet_MA-R02943_REV  (endoplasmic reticulum)
   Genes: Acsbg1 or Acsbg2 or Acsl1 or Acsl3 or Acsl4 or Acsl5 or Acsl6 or Meikin or Slc27a2

34. (reversible) (No1)
   4.6296e-05 prot_Q99PU5 [cytosol] + pmet_MA-R02943_REV [endoplasmic reticulum] -> AMP [endoplasmic reticulum] + PPi [endoplasmic reticulum] + tridecanoyl-CoA [endoplasmic reticulum]
   Genes: Acsbg1

35. (reversible) (No2)
   4.6296e-05 prot_Q2XU92 [cytosol] + pmet_MA-R02943_REV [endoplasmic reticulum] -> AMP [endoplasmic reticulum] + PPi [endoplasmic reticulum] + tridecanoyl-CoA [endoplasmic reticulum]
   Genes: Acsbg2

36. (reversible) (No3)
   4.6296e-05 prot_P41216 [cytosol] + pmet_MA-R02943_REV [endoplasmic reticulum] -> AMP [endoplasmic reticulum] + PPi [endoplasmic reticulum] + tridecanoyl-CoA [endoplasmic reticulum]
   Genes: Acsl1

37. (reversible) (No4)
   4.6296e-05 prot_Q9CZW4 [cytosol] + pmet_MA-R02943_REV [endoplasmic reticulum] -> AMP [endoplasmic reticulum] + PPi [endoplasmic reticulum] + tridecanoyl-CoA [endoplasmic reticulum]
   Genes: Acsl3

38. (reversible) (No5)
   4.6296e-05 prot_Q9QUJ7 [cytosol] + pmet_MA-R02943_REV [endoplasmic reticulum] -> AMP [endoplasmic reticulum] + PPi [endoplasmic reticulum] + tridecanoyl-CoA [endoplasmic reticulum]
   Genes: Acsl4

39. (reversible) (No6)
   4.6296e-05 prot_Q8JZR0 [cytosol] + pmet_MA-R02943_REV [endoplasmic reticulum] -> AMP [endoplasmic reticulum] + PPi [endoplasmic reticulum] + tridecanoyl-CoA [endoplasmic reticulum]
   Genes: Acsl5

40. (reversible) (No7)
   4.6296e-05 prot_Q91WC3 [cytosol] + pmet_MA-R02943_REV [endoplasmic reticulum] -> AMP [endoplasmic reticulum] + PPi [endoplasmic reticulum] + tridecanoyl-CoA [endoplasmic reticulum]
   Genes: Acsl6

41. (reversible) (No8)
   4.6296e-05 prot_Q5F2C3 [cytosol] + pmet_MA-R02943_REV [endoplasmic reticulum] -> AMP [endoplasmic reticulum] + PPi [endoplasmic reticulum] + tridecanoyl-CoA [endoplasmic reticulum]
   Genes: Meikin

42. (reversible) (No9)
   4.6296e-05 prot_O35488 [cytosol] + pmet_MA-R02943_REV [endoplasmic reticulum] -> AMP [endoplasmic reticulum] + PPi [endoplasmic reticulum] + tridecanoyl-CoA [endoplasmic reticulum]
   Genes: Slc27a2

43. (No2)
   4.6296e-05 prot_Q2XU92 [cytosol] + pmet_MA-R02943 [endoplasmic reticulum] -> ATP [endoplasmic reticulum] + CoA [endoplasmic reticulum] + tridecylic acid [endoplasmic reticulum]
   Genes: Acsbg2

44. (No3)
   4.6296e-05 prot_P41216 [cytosol] + pmet_MA-R02943 [endoplasmic reticulum] -> ATP [endoplasmic reticulum] + CoA [endoplasmic reticulum] + tridecylic acid [endoplasmic reticulum]
   Genes: Acsl1

45. (No4)
   4.6296e-05 prot_Q9CZW4 [cytosol] + pmet_MA-R02943 [endoplasmic reticulum] -> ATP [endoplasmic reticulum] + CoA [endoplasmic reticulum] + tridecylic acid [endoplasmic reticulum]
   Genes: Acsl3

46. (No5)
   4.6296e-05 prot_Q9QUJ7 [cytosol] + pmet_MA-R02943 [endoplasmic reticulum] -> ATP [endoplasmic reticulum] + CoA [endoplasmic reticulum] + tridecylic acid [endoplasmic reticulum]
   Genes: Acsl4

47. (No6)
   4.6296e-05 prot_Q8JZR0 [cytosol] + pmet_MA-R02943 [endoplasmic reticulum] -> ATP [endoplasmic reticulum] + CoA [endoplasmic reticulum] + tridecylic acid [endoplasmic reticulum]
   Genes: Acsl5

48. (No7)
   4.6296e-05 prot_Q91WC3 [cytosol] + pmet_MA-R02943 [endoplasmic reticulum] -> ATP [endoplasmic reticulum] + CoA [endoplasmic reticulum] + tridecylic acid [endoplasmic reticulum]
   Genes: Acsl6

49. (No8)
   4.6296e-05 prot_Q5F2C3 [cytosol] + pmet_MA-R02943 [endoplasmic reticulum] -> ATP [endoplasmic reticulum] + CoA [endoplasmic reticulum] + tridecylic acid [endoplasmic reticulum]
   Genes: Meikin

50. (No9)
   4.6296e-05 prot_O35488 [cytosol] + pmet_MA-R02943 [endoplasmic reticulum] -> ATP [endoplasmic reticulum] + CoA [endoplasmic reticulum] + tridecylic acid [endoplasmic reticulum]
   Genes: Slc27a2

51. (arm)
   AMP + myristoyl-CoA + PPi -> pmet_MA-R02944  (endoplasmic reticulum)
   Genes: Acsbg1 or Acsbg2 or Acsl1 or Acsl3 or Acsl4 or Acsl5 or Acsl6 or Meikin or Slc27a2

52. (No1)
   4.6296e-05 prot_Q99PU5 [cytosol] + pmet_MA-R02944 [endoplasmic reticulum] -> ATP [endoplasmic reticulum] + CoA [endoplasmic reticulum] + myristic acid [endoplasmic reticulum]
   Genes: Acsbg1

53. (reversible) (arm)
   ATP + CoA + myristic acid -> pmet_MA-R02944_REV  (endoplasmic reticulum)
   Genes: Acsbg1 or Acsbg2 or Acsl1 or Acsl3 or Acsl4 or Acsl5 or Acsl6 or Meikin or Slc27a2

54. (reversible) (No1)
   4.6296e-05 prot_Q99PU5 [cytosol] + pmet_MA-R02944_REV [endoplasmic reticulum] -> AMP [endoplasmic reticulum] + myristoyl-CoA [endoplasmic reticulum] + PPi [endoplasmic reticulum]
   Genes: Acsbg1

55. (reversible) (No2)
   4.6296e-05 prot_Q2XU92 [cytosol] + pmet_MA-R02944_REV [endoplasmic reticulum] -> AMP [endoplasmic reticulum] + myristoyl-CoA [endoplasmic reticulum] + PPi [endoplasmic reticulum]
   Genes: Acsbg2

56. (reversible) (No3)
   4.6296e-05 prot_P41216 [cytosol] + pmet_MA-R02944_REV [endoplasmic reticulum] -> AMP [endoplasmic reticulum] + myristoyl-CoA [endoplasmic reticulum] + PPi [endoplasmic reticulum]
   Genes: Acsl1

57. (reversible) (No4)
   4.6296e-05 prot_Q9CZW4 [cytosol] + pmet_MA-R02944_REV [endoplasmic reticulum] -> AMP [endoplasmic reticulum] + myristoyl-CoA [endoplasmic reticulum] + PPi [endoplasmic reticulum]
   Genes: Acsl3

58. (reversible) (No5)
   4.6296e-05 prot_Q9QUJ7 [cytosol] + pmet_MA-R02944_REV [endoplasmic reticulum] -> AMP [endoplasmic reticulum] + myristoyl-CoA [endoplasmic reticulum] + PPi [endoplasmic reticulum]
   Genes: Acsl4

59. (reversible) (No6)
   4.6296e-05 prot_Q8JZR0 [cytosol] + pmet_MA-R02944_REV [endoplasmic reticulum] -> AMP [endoplasmic reticulum] + myristoyl-CoA [endoplasmic reticulum] + PPi [endoplasmic reticulum]
   Genes: Acsl5

60. (reversible) (No7)
   4.6296e-05 prot_Q91WC3 [cytosol] + pmet_MA-R02944_REV [endoplasmic reticulum] -> AMP [endoplasmic reticulum] + myristoyl-CoA [endoplasmic reticulum] + PPi [endoplasmic reticulum]
   Genes: Acsl6

61. (reversible) (No8)
   4.6296e-05 prot_Q5F2C3 [cytosol] + pmet_MA-R02944_REV [endoplasmic reticulum] -> AMP [endoplasmic reticulum] + myristoyl-CoA [endoplasmic reticulum] + PPi [endoplasmic reticulum]
   Genes: Meikin

62. (reversible) (No9)
   4.6296e-05 prot_O35488 [cytosol] + pmet_MA-R02944_REV [endoplasmic reticulum] -> AMP [endoplasmic reticulum] + myristoyl-CoA [endoplasmic reticulum] + PPi [endoplasmic reticulum]
   Genes: Slc27a2

63. (No2)
   4.6296e-05 prot_Q2XU92 [cytosol] + pmet_MA-R02944 [endoplasmic reticulum] -> ATP [endoplasmic reticulum] + CoA [endoplasmic reticulum] + myristic acid [endoplasmic reticulum]
   Genes: Acsbg2

64. (No3)
   4.6296e-05 prot_P41216 [cytosol] + pmet_MA-R02944 [endoplasmic reticulum] -> ATP [endoplasmic reticulum] + CoA [endoplasmic reticulum] + myristic acid [endoplasmic reticulum]
   Genes: Acsl1

65. (No4)
   4.6296e-05 prot_Q9CZW4 [cytosol] + pmet_MA-R02944 [endoplasmic reticulum] -> ATP [endoplasmic reticulum] + CoA [endoplasmic reticulum] + myristic acid [endoplasmic reticulum]
   Genes: Acsl3

66. (No5)
   4.6296e-05 prot_Q9QUJ7 [cytosol] + pmet_MA-R02944 [endoplasmic reticulum] -> ATP [endoplasmic reticulum] + CoA [endoplasmic reticulum] + myristic acid [endoplasmic reticulum]
   Genes: Acsl4

67. (No6)
   4.6296e-05 prot_Q8JZR0 [cytosol] + pmet_MA-R02944 [endoplasmic reticulum] -> ATP [endoplasmic reticulum] + CoA [endoplasmic reticulum] + myristic acid [endoplasmic reticulum]
   Genes: Acsl5

68. (No7)
   4.6296e-05 prot_Q91WC3 [cytosol] + pmet_MA-R02944 [endoplasmic reticulum] -> ATP [endoplasmic reticulum] + CoA [endoplasmic reticulum] + myristic acid [endoplasmic reticulum]
   Genes: Acsl6

69. (No8)
   4.6296e-05 prot_Q5F2C3 [cytosol] + pmet_MA-R02944 [endoplasmic reticulum] -> ATP [endoplasmic reticulum] + CoA [endoplasmic reticulum] + myristic acid [endoplasmic reticulum]
   Genes: Meikin

70. (No9)
   4.6296e-05 prot_O35488 [cytosol] + pmet_MA-R02944 [endoplasmic reticulum] -> ATP [endoplasmic reticulum] + CoA [endoplasmic reticulum] + myristic acid [endoplasmic reticulum]
   Genes: Slc27a2

71. (arm)
   5-tetradecenoyl-CoA + AMP + PPi -> pmet_MA-R02945  (endoplasmic reticulum)
   Genes: Acsbg1 or Acsbg2 or Acsl1 or Acsl3 or Acsl4 or Acsl5 or Acsl6 or Meikin or Slc27a2

72. (No1)
   4.6296e-05 prot_Q99PU5 [cytosol] + pmet_MA-R02945 [endoplasmic reticulum] -> ATP [endoplasmic reticulum] + CoA [endoplasmic reticulum] + physeteric acid [endoplasmic reticulum]
   Genes: Acsbg1

73. (reversible) (arm)
   ATP + CoA + physeteric acid -> pmet_MA-R02945_REV  (endoplasmic reticulum)
   Genes: Acsbg1 or Acsbg2 or Acsl1 or Acsl3 or Acsl4 or Acsl5 or Acsl6 or Meikin or Slc27a2

74. (reversible) (No1)
   4.6296e-05 prot_Q99PU5 [cytosol] + pmet_MA-R02945_REV [endoplasmic reticulum] -> 5-tetradecenoyl-CoA [endoplasmic reticulum] + AMP [endoplasmic reticulum] + PPi [endoplasmic reticulum]
   Genes: Acsbg1

75. (reversible) (No2)
   4.6296e-05 prot_Q2XU92 [cytosol] + pmet_MA-R02945_REV [endoplasmic reticulum] -> 5-tetradecenoyl-CoA [endoplasmic reticulum] + AMP [endoplasmic reticulum] + PPi [endoplasmic reticulum]
   Genes: Acsbg2

76. (reversible) (No3)
   4.6296e-05 prot_P41216 [cytosol] + pmet_MA-R02945_REV [endoplasmic reticulum] -> 5-tetradecenoyl-CoA [endoplasmic reticulum] + AMP [endoplasmic reticulum] + PPi [endoplasmic reticulum]
   Genes: Acsl1

77. (reversible) (No4)
   4.6296e-05 prot_Q9CZW4 [cytosol] + pmet_MA-R02945_REV [endoplasmic reticulum] -> 5-tetradecenoyl-CoA [endoplasmic reticulum] + AMP [endoplasmic reticulum] + PPi [endoplasmic reticulum]
   Genes: Acsl3

78. (reversible) (No5)
   4.6296e-05 prot_Q9QUJ7 [cytosol] + pmet_MA-R02945_REV [endoplasmic reticulum] -> 5-tetradecenoyl-CoA [endoplasmic reticulum] + AMP [endoplasmic reticulum] + PPi [endoplasmic reticulum]
   Genes: Acsl4

79. (reversible) (No6)
   4.6296e-05 prot_Q8JZR0 [cytosol] + pmet_MA-R02945_REV [endoplasmic reticulum] -> 5-tetradecenoyl-CoA [endoplasmic reticulum] + AMP [endoplasmic reticulum] + PPi [endoplasmic reticulum]
   Genes: Acsl5

80. (reversible) (No7)
   4.6296e-05 prot_Q91WC3 [cytosol] + pmet_MA-R02945_REV [endoplasmic reticulum] -> 5-tetradecenoyl-CoA [endoplasmic reticulum] + AMP [endoplasmic reticulum] + PPi [endoplasmic reticulum]
   Genes: Acsl6

81. (reversible) (No8)
   4.6296e-05 prot_Q5F2C3 [cytosol] + pmet_MA-R02945_REV [endoplasmic reticulum] -> 5-tetradecenoyl-CoA [endoplasmic reticulum] + AMP [endoplasmic reticulum] + PPi [endoplasmic reticulum]
   Genes: Meikin

82. (reversible) (No9)
   4.6296e-05 prot_O35488 [cytosol] + pmet_MA-R02945_REV [endoplasmic reticulum] -> 5-tetradecenoyl-CoA [endoplasmic reticulum] + AMP [endoplasmic reticulum] + PPi [endoplasmic reticulum]
   Genes: Slc27a2

83. (No2)
   4.6296e-05 prot_Q2XU92 [cytosol] + pmet_MA-R02945 [endoplasmic reticulum] -> ATP [endoplasmic reticulum] + CoA [endoplasmic reticulum] + physeteric acid [endoplasmic reticulum]
   Genes: Acsbg2

84. (No3)
   4.6296e-05 prot_P41216 [cytosol] + pmet_MA-R02945 [endoplasmic reticulum] -> ATP [endoplasmic reticulum] + CoA [endoplasmic reticulum] + physeteric acid [endoplasmic reticulum]
   Genes: Acsl1

85. (No4)
   4.6296e-05 prot_Q9CZW4 [cytosol] + pmet_MA-R02945 [endoplasmic reticulum] -> ATP [endoplasmic reticulum] + CoA [endoplasmic reticulum] + physeteric acid [endoplasmic reticulum]
   Genes: Acsl3

86. (No5)
   4.6296e-05 prot_Q9QUJ7 [cytosol] + pmet_MA-R02945 [endoplasmic reticulum] -> ATP [endoplasmic reticulum] + CoA [endoplasmic reticulum] + physeteric acid [endoplasmic reticulum]
   Genes: Acsl4

87. (No6)
   4.6296e-05 prot_Q8JZR0 [cytosol] + pmet_MA-R02945 [endoplasmic reticulum] -> ATP [endoplasmic reticulum] + CoA [endoplasmic reticulum] + physeteric acid [endoplasmic reticulum]
   Genes: Acsl5

88. (No7)
   4.6296e-05 prot_Q91WC3 [cytosol] + pmet_MA-R02945 [endoplasmic reticulum] -> ATP [endoplasmic reticulum] + CoA [endoplasmic reticulum] + physeteric acid [endoplasmic reticulum]
   Genes: Acsl6

89. (No8)
   4.6296e-05 prot_Q5F2C3 [cytosol] + pmet_MA-R02945 [endoplasmic reticulum] -> ATP [endoplasmic reticulum] + CoA [endoplasmic reticulum] + physeteric acid [endoplasmic reticulum]
   Genes: Meikin

90. (No9)
   4.6296e-05 prot_O35488 [cytosol] + pmet_MA-R02945 [endoplasmic reticulum] -> ATP [endoplasmic reticulum] + CoA [endoplasmic reticulum] + physeteric acid [endoplasmic reticulum]
   Genes: Slc27a2

91. (arm)
   (9E)-tetradecenoic acid + ATP + CoA -> pmet_MA-R02946  (endoplasmic reticulum)
   Genes: Acsbg1 or Acsbg2 or Acsl1 or Acsl3 or Acsl4 or Acsl5 or Acsl6 or Meikin or Slc27a2

92. (No1)
   4.6296e-05 prot_Q99PU5 [cytosol] + pmet_MA-R02946 [endoplasmic reticulum] -> (9E)-tetradecenoyl-CoA [endoplasmic reticulum] + AMP [endoplasmic reticulum] + PPi [endoplasmic reticulum]
   Genes: Acsbg1

93. (reversible) (arm)
   (9E)-tetradecenoyl-CoA + AMP + PPi -> pmet_MA-R02946_REV  (endoplasmic reticulum)
   Genes: Acsbg1 or Acsbg2 or Acsl1 or Acsl3 or Acsl4 or Acsl5 or Acsl6 or Meikin or Slc27a2

94. (reversible) (No1)
   4.6296e-05 prot_Q99PU5 [cytosol] + pmet_MA-R02946_REV [endoplasmic reticulum] -> (9E)-tetradecenoic acid [endoplasmic reticulum] + ATP [endoplasmic reticulum] + CoA [endoplasmic reticulum]
   Genes: Acsbg1

95. (reversible) (No2)
   4.6296e-05 prot_Q2XU92 [cytosol] + pmet_MA-R02946_REV [endoplasmic reticulum] -> (9E)-tetradecenoic acid [endoplasmic reticulum] + ATP [endoplasmic reticulum] + CoA [endoplasmic reticulum]
   Genes: Acsbg2

96. (reversible) (No3)
   4.6296e-05 prot_P41216 [cytosol] + pmet_MA-R02946_REV [endoplasmic reticulum] -> (9E)-tetradecenoic acid [endoplasmic reticulum] + ATP [endoplasmic reticulum] + CoA [endoplasmic reticulum]
   Genes: Acsl1

97. (reversible) (No4)
   4.6296e-05 prot_Q9CZW4 [cytosol] + pmet_MA-R02946_REV [endoplasmic reticulum] -> (9E)-tetradecenoic acid [endoplasmic reticulum] + ATP [endoplasmic reticulum] + CoA [endoplasmic reticulum]
   Genes: Acsl3

98. (reversible) (No5)
   4.6296e-05 prot_Q9QUJ7 [cytosol] + pmet_MA-R02946_REV [endoplasmic reticulum] -> (9E)-tetradecenoic acid [endoplasmic reticulum] + ATP [endoplasmic reticulum] + CoA [endoplasmic reticulum]
   Genes: Acsl4

99. (reversible) (No6)
   4.6296e-05 prot_Q8JZR0 [cytosol] + pmet_MA-R02946_REV [endoplasmic reticulum] -> (9E)-tetradecenoic acid [endoplasmic reticulum] + ATP [endoplasmic reticulum] + CoA [endoplasmic reticulum]
   Genes: Acsl5

100. (reversible) (No7)
   4.6296e-05 prot_Q91WC3 [cytosol] + pmet_MA-R02946_REV [endoplasmic reticulum] -> (9E)-tetradecenoic acid [endoplasmic reticulum] + ATP [endoplasmic reticulum] + CoA [endoplasmic reticulum]
   Genes: Acsl6

101. (reversible) (No8)
   4.6296e-05 prot_Q5F2C3 [cytosol] + pmet_MA-R02946_REV [endoplasmic reticulum] -> (9E)-tetradecenoic acid [endoplasmic reticulum] + ATP [endoplasmic reticulum] + CoA [endoplasmic reticulum]
   Genes: Meikin

102. (reversible) (No9)
   4.6296e-05 prot_O35488 [cytosol] + pmet_MA-R02946_REV [endoplasmic reticulum] -> (9E)-tetradecenoic acid [endoplasmic reticulum] + ATP [endoplasmic reticulum] + CoA [endoplasmic reticulum]
   Genes: Slc27a2

103. (No2)
   4.6296e-05 prot_Q2XU92 [cytosol] + pmet_MA-R02946 [endoplasmic reticulum] -> (9E)-tetradecenoyl-CoA [endoplasmic reticulum] + AMP [endoplasmic reticulum] + PPi [endoplasmic reticulum]
   Genes: Acsbg2

104. (No3)
   4.6296e-05 prot_P41216 [cytosol] + pmet_MA-R02946 [endoplasmic reticulum] -> (9E)-tetradecenoyl-CoA [endoplasmic reticulum] + AMP [endoplasmic reticulum] + PPi [endoplasmic reticulum]
   Genes: Acsl1

105. (No4)
   4.6296e-05 prot_Q9CZW4 [cytosol] + pmet_MA-R02946 [endoplasmic reticulum] -> (9E)-tetradecenoyl-CoA [endoplasmic reticulum] + AMP [endoplasmic reticulum] + PPi [endoplasmic reticulum]
   Genes: Acsl3

106. (No5)
   4.6296e-05 prot_Q9QUJ7 [cytosol] + pmet_MA-R02946 [endoplasmic reticulum] -> (9E)-tetradecenoyl-CoA [endoplasmic reticulum] + AMP [endoplasmic reticulum] + PPi [endoplasmic reticulum]
   Genes: Acsl4

107. (No6)
   4.6296e-05 prot_Q8JZR0 [cytosol] + pmet_MA-R02946 [endoplasmic reticulum] -> (9E)-tetradecenoyl-CoA [endoplasmic reticulum] + AMP [endoplasmic reticulum] + PPi [endoplasmic reticulum]
   Genes: Acsl5

108. (No7)
   4.6296e-05 prot_Q91WC3 [cytosol] + pmet_MA-R02946 [endoplasmic reticulum] -> (9E)-tetradecenoyl-CoA [endoplasmic reticulum] + AMP [endoplasmic reticulum] + PPi [endoplasmic reticulum]
   Genes: Acsl6

109. (No8)
   4.6296e-05 prot_Q5F2C3 [cytosol] + pmet_MA-R02946 [endoplasmic reticulum] -> (9E)-tetradecenoyl-CoA [endoplasmic reticulum] + AMP [endoplasmic reticulum] + PPi [endoplasmic reticulum]
   Genes: Meikin

110. (No9)
   4.6296e-05 prot_O35488 [cytosol] + pmet_MA-R02946 [endoplasmic reticulum] -> (9E)-tetradecenoyl-CoA [endoplasmic reticulum] + AMP [endoplasmic reticulum] + PPi [endoplasmic reticulum]
   Genes: Slc27a2

111. (arm)
   (7Z)-tetradecenoic acid + ATP + CoA -> pmet_MA-R02947  (endoplasmic reticulum)
   Genes: Acsbg1 or Acsbg2 or Acsl1 or Acsl3 or Acsl4 or Acsl5 or Acsl6 or Meikin or Slc27a2

112. (No1)
   4.6296e-05 prot_Q99PU5 [cytosol] + pmet_MA-R02947 [endoplasmic reticulum] -> (7Z)-tetradecenoyl-CoA [endoplasmic reticulum] + AMP [endoplasmic reticulum] + PPi [endoplasmic reticulum]
   Genes: Acsbg1

113. (reversible) (arm)
   (7Z)-tetradecenoyl-CoA + AMP + PPi -> pmet_MA-R02947_REV  (endoplasmic reticulum)
   Genes: Acsbg1 or Acsbg2 or Acsl1 or Acsl3 or Acsl4 or Acsl5 or Acsl6 or Meikin or Slc27a2

114. (reversible) (No1)
   4.6296e-05 prot_Q99PU5 [cytosol] + pmet_MA-R02947_REV [endoplasmic reticulum] -> (7Z)-tetradecenoic acid [endoplasmic reticulum] + ATP [endoplasmic reticulum] + CoA [endoplasmic reticulum]
   Genes: Acsbg1

115. (reversible) (No2)
   4.6296e-05 prot_Q2XU92 [cytosol] + pmet_MA-R02947_REV [endoplasmic reticulum] -> (7Z)-tetradecenoic acid [endoplasmic reticulum] + ATP [endoplasmic reticulum] + CoA [endoplasmic reticulum]
   Genes: Acsbg2

116. (reversible) (No3)
   4.6296e-05 prot_P41216 [cytosol] + pmet_MA-R02947_REV [endoplasmic reticulum] -> (7Z)-tetradecenoic acid [endoplasmic reticulum] + ATP [endoplasmic reticulum] + CoA [endoplasmic reticulum]
   Genes: Acsl1

117. (reversible) (No4)
   4.6296e-05 prot_Q9CZW4 [cytosol] + pmet_MA-R02947_REV [endoplasmic reticulum] -> (7Z)-tetradecenoic acid [endoplasmic reticulum] + ATP [endoplasmic reticulum] + CoA [endoplasmic reticulum]
   Genes: Acsl3

118. (reversible) (No5)
   4.6296e-05 prot_Q9QUJ7 [cytosol] + pmet_MA-R02947_REV [endoplasmic reticulum] -> (7Z)-tetradecenoic acid [endoplasmic reticulum] + ATP [endoplasmic reticulum] + CoA [endoplasmic reticulum]
   Genes: Acsl4

119. (reversible) (No6)
   4.6296e-05 prot_Q8JZR0 [cytosol] + pmet_MA-R02947_REV [endoplasmic reticulum] -> (7Z)-tetradecenoic acid [endoplasmic reticulum] + ATP [endoplasmic reticulum] + CoA [endoplasmic reticulum]
   Genes: Acsl5

120. (reversible) (No7)
   4.6296e-05 prot_Q91WC3 [cytosol] + pmet_MA-R02947_REV [endoplasmic reticulum] -> (7Z)-tetradecenoic acid [endoplasmic reticulum] + ATP [endoplasmic reticulum] + CoA [endoplasmic reticulum]
   Genes: Acsl6

121. (reversible) (No8)
   4.6296e-05 prot_Q5F2C3 [cytosol] + pmet_MA-R02947_REV [endoplasmic reticulum] -> (7Z)-tetradecenoic acid [endoplasmic reticulum] + ATP [endoplasmic reticulum] + CoA [endoplasmic reticulum]
   Genes: Meikin

122. (reversible) (No9)
   4.6296e-05 prot_O35488 [cytosol] + pmet_MA-R02947_REV [endoplasmic reticulum] -> (7Z)-tetradecenoic acid [endoplasmic reticulum] + ATP [endoplasmic reticulum] + CoA [endoplasmic reticulum]
   Genes: Slc27a2

123. (No2)
   4.6296e-05 prot_Q2XU92 [cytosol] + pmet_MA-R02947 [endoplasmic reticulum] -> (7Z)-tetradecenoyl-CoA [endoplasmic reticulum] + AMP [endoplasmic reticulum] + PPi [endoplasmic reticulum]
   Genes: Acsbg2

124. (No3)
   4.6296e-05 prot_P41216 [cytosol] + pmet_MA-R02947 [endoplasmic reticulum] -> (7Z)-tetradecenoyl-CoA [endoplasmic reticulum] + AMP [endoplasmic reticulum] + PPi [endoplasmic reticulum]
   Genes: Acsl1

125. (No4)
   4.6296e-05 prot_Q9CZW4 [cytosol] + pmet_MA-R02947 [endoplasmic reticulum] -> (7Z)-tetradecenoyl-CoA [endoplasmic reticulum] + AMP [endoplasmic reticulum] + PPi [endoplasmic reticulum]
   Genes: Acsl3

126. (No5)
   4.6296e-05 prot_Q9QUJ7 [cytosol] + pmet_MA-R02947 [endoplasmic reticulum] -> (7Z)-tetradecenoyl-CoA [endoplasmic reticulum] + AMP [endoplasmic reticulum] + PPi [endoplasmic reticulum]
   Genes: Acsl4

127. (No6)
   4.6296e-05 prot_Q8JZR0 [cytosol] + pmet_MA-R02947 [endoplasmic reticulum] -> (7Z)-tetradecenoyl-CoA [endoplasmic reticulum] + AMP [endoplasmic reticulum] + PPi [endoplasmic reticulum]
   Genes: Acsl5

128. (No7)
   4.6296e-05 prot_Q91WC3 [cytosol] + pmet_MA-R02947 [endoplasmic reticulum] -> (7Z)-tetradecenoyl-CoA [endoplasmic reticulum] + AMP [endoplasmic reticulum] + PPi [endoplasmic reticulum]
   Genes: Acsl6

129. (No8)
   4.6296e-05 prot_Q5F2C3 [cytosol] + pmet_MA-R02947 [endoplasmic reticulum] -> (7Z)-tetradecenoyl-CoA [endoplasmic reticulum] + AMP [endoplasmic reticulum] + PPi [endoplasmic reticulum]
   Genes: Meikin

130. (No9)
   4.6296e-05 prot_O35488 [cytosol] + pmet_MA-R02947 [endoplasmic reticulum] -> (7Z)-tetradecenoyl-CoA [endoplasmic reticulum] + AMP [endoplasmic reticulum] + PPi [endoplasmic reticulum]
   Genes: Slc27a2

131. (arm)
   AMP + pentadecanoyl-CoA + PPi -> pmet_MA-R02948  (endoplasmic reticulum)
   Genes: Acsbg1 or Acsbg2 or Acsl1 or Acsl3 or Acsl4 or Acsl5 or Acsl6 or Meikin or Slc27a2

132. (No1)
   4.6296e-05 prot_Q99PU5 [cytosol] + pmet_MA-R02948 [endoplasmic reticulum] -> ATP [endoplasmic reticulum] + CoA [endoplasmic reticulum] + pentadecylic acid [endoplasmic reticulum]
   Genes: Acsbg1

133. (reversible) (arm)
   ATP + CoA + pentadecylic acid -> pmet_MA-R02948_REV  (endoplasmic reticulum)
   Genes: Acsbg1 or Acsbg2 or Acsl1 or Acsl3 or Acsl4 or Acsl5 or Acsl6 or Meikin or Slc27a2

134. (reversible) (No1)
   4.6296e-05 prot_Q99PU5 [cytosol] + pmet_MA-R02948_REV [endoplasmic reticulum] -> AMP [endoplasmic reticulum] + pentadecanoyl-CoA [endoplasmic reticulum] + PPi [endoplasmic reticulum]
   Genes: Acsbg1

135. (reversible) (No2)
   4.6296e-05 prot_Q2XU92 [cytosol] + pmet_MA-R02948_REV [endoplasmic reticulum] -> AMP [endoplasmic reticulum] + pentadecanoyl-CoA [endoplasmic reticulum] + PPi [endoplasmic reticulum]
   Genes: Acsbg2

136. (reversible) (No3)
   4.6296e-05 prot_P41216 [cytosol] + pmet_MA-R02948_REV [endoplasmic reticulum] -> AMP [endoplasmic reticulum] + pentadecanoyl-CoA [endoplasmic reticulum] + PPi [endoplasmic reticulum]
   Genes: Acsl1

137. (reversible) (No4)
   4.6296e-05 prot_Q9CZW4 [cytosol] + pmet_MA-R02948_REV [endoplasmic reticulum] -> AMP [endoplasmic reticulum] + pentadecanoyl-CoA [endoplasmic reticulum] + PPi [endoplasmic reticulum]
   Genes: Acsl3

138. (reversible) (No5)
   4.6296e-05 prot_Q9QUJ7 [cytosol] + pmet_MA-R02948_REV [endoplasmic reticulum] -> AMP [endoplasmic reticulum] + pentadecanoyl-CoA [endoplasmic reticulum] + PPi [endoplasmic reticulum]
   Genes: Acsl4

139. (reversible) (No6)
   4.6296e-05 prot_Q8JZR0 [cytosol] + pmet_MA-R02948_REV [endoplasmic reticulum] -> AMP [endoplasmic reticulum] + pentadecanoyl-CoA [endoplasmic reticulum] + PPi [endoplasmic reticulum]
   Genes: Acsl5

140. (reversible) (No7)
   4.6296e-05 prot_Q91WC3 [cytosol] + pmet_MA-R02948_REV [endoplasmic reticulum] -> AMP [endoplasmic reticulum] + pentadecanoyl-CoA [endoplasmic reticulum] + PPi [endoplasmic reticulum]
   Genes: Acsl6

141. (reversible) (No8)
   4.6296e-05 prot_Q5F2C3 [cytosol] + pmet_MA-R02948_REV [endoplasmic reticulum] -> AMP [endoplasmic reticulum] + pentadecanoyl-CoA [endoplasmic reticulum] + PPi [endoplasmic reticulum]
   Genes: Meikin

142. (reversible) (No9)
   4.6296e-05 prot_O35488 [cytosol] + pmet_MA-R02948_REV [endoplasmic reticulum] -> AMP [endoplasmic reticulum] + pentadecanoyl-CoA [endoplasmic reticulum] + PPi [endoplasmic reticulum]
   Genes: Slc27a2

143. (No2)
   4.6296e-05 prot_Q2XU92 [cytosol] + pmet_MA-R02948 [endoplasmic reticulum] -> ATP [endoplasmic reticulum] + CoA [endoplasmic reticulum] + pentadecylic acid [endoplasmic reticulum]
   Genes: Acsbg2

144. (No3)
   4.6296e-05 prot_P41216 [cytosol] + pmet_MA-R02948 [endoplasmic reticulum] -> ATP [endoplasmic reticulum] + CoA [endoplasmic reticulum] + pentadecylic acid [endoplasmic reticulum]
   Genes: Acsl1

145. (No4)
   4.6296e-05 prot_Q9CZW4 [cytosol] + pmet_MA-R02948 [endoplasmic reticulum] -> ATP [endoplasmic reticulum] + CoA [endoplasmic reticulum] + pentadecylic acid [endoplasmic reticulum]
   Genes: Acsl3

146. (No5)
   4.6296e-05 prot_Q9QUJ7 [cytosol] + pmet_MA-R02948 [endoplasmic reticulum] -> ATP [endoplasmic reticulum] + CoA [endoplasmic reticulum] + pentadecylic acid [endoplasmic reticulum]
   Genes: Acsl4

147. (No6)
   4.6296e-05 prot_Q8JZR0 [cytosol] + pmet_MA-R02948 [endoplasmic reticulum] -> ATP [endoplasmic reticulum] + CoA [endoplasmic reticulum] + pentadecylic acid [endoplasmic reticulum]
   Genes: Acsl5

148. (No7)
   4.6296e-05 prot_Q91WC3 [cytosol] + pmet_MA-R02948 [endoplasmic reticulum] -> ATP [endoplasmic reticulum] + CoA [endoplasmic reticulum] + pentadecylic acid [endoplasmic reticulum]
   Genes: Acsl6

149. (No8)
   4.6296e-05 prot_Q5F2C3 [cytosol] + pmet_MA-R02948 [endoplasmic reticulum] -> ATP [endoplasmic reticulum] + CoA [endoplasmic reticulum] + pentadecylic acid [endoplasmic reticulum]
   Genes: Meikin

150. (No9)
   4.6296e-05 prot_O35488 [cytosol] + pmet_MA-R02948 [endoplasmic reticulum] -> ATP [endoplasmic reticulum] + CoA [endoplasmic reticulum] + pentadecylic acid [endoplasmic reticulum]
   Genes: Slc27a2

151. (arm)
   AMP + palmitoyl-CoA + PPi -> pmet_MA-R02949  (endoplasmic reticulum)
   Genes: Acsbg1 or Acsbg2 or Acsl1 or Acsl3 or Acsl4 or Acsl5 or Acsl6 or Meikin or Slc27a2

152. (No1)
   4.6296e-05 prot_Q99PU5 [cytosol] + pmet_MA-R02949 [endoplasmic reticulum] -> ATP [endoplasmic reticulum] + CoA [endoplasmic reticulum] + palmitate [endoplasmic reticulum]
   Genes: Acsbg1

153. (reversible) (arm)
   ATP + CoA + palmitate -> pmet_MA-R02949_REV  (endoplasmic reticulum)
   Genes: Acsbg1 or Acsbg2 or Acsl1 or Acsl3 or Acsl4 or Acsl5 or Acsl6 or Meikin or Slc27a2

154. (reversible) (No1)
   4.6296e-05 prot_Q99PU5 [cytosol] + pmet_MA-R02949_REV [endoplasmic reticulum] -> AMP [endoplasmic reticulum] + palmitoyl-CoA [endoplasmic reticulum] + PPi [endoplasmic reticulum]
   Genes: Acsbg1

155. (reversible) (No2)
   4.6296e-05 prot_Q2XU92 [cytosol] + pmet_MA-R02949_REV [endoplasmic reticulum] -> AMP [endoplasmic reticulum] + palmitoyl-CoA [endoplasmic reticulum] + PPi [endoplasmic reticulum]
   Genes: Acsbg2

156. (reversible) (No3)
   4.6296e-05 prot_P41216 [cytosol] + pmet_MA-R02949_REV [endoplasmic reticulum] -> AMP [endoplasmic reticulum] + palmitoyl-CoA [endoplasmic reticulum] + PPi [endoplasmic reticulum]
   Genes: Acsl1

157. (reversible) (No4)
   4.6296e-05 prot_Q9CZW4 [cytosol] + pmet_MA-R02949_REV [endoplasmic reticulum] -> AMP [endoplasmic reticulum] + palmitoyl-CoA [endoplasmic reticulum] + PPi [endoplasmic reticulum]
   Genes: Acsl3

158. (reversible) (No5)
   4.6296e-05 prot_Q9QUJ7 [cytosol] + pmet_MA-R02949_REV [endoplasmic reticulum] -> AMP [endoplasmic reticulum] + palmitoyl-CoA [endoplasmic reticulum] + PPi [endoplasmic reticulum]
   Genes: Acsl4

159. (reversible) (No6)
   4.6296e-05 prot_Q8JZR0 [cytosol] + pmet_MA-R02949_REV [endoplasmic reticulum] -> AMP [endoplasmic reticulum] + palmitoyl-CoA [endoplasmic reticulum] + PPi [endoplasmic reticulum]
   Genes: Acsl5

160. (reversible) (No7)
   4.6296e-05 prot_Q91WC3 [cytosol] + pmet_MA-R02949_REV [endoplasmic reticulum] -> AMP [endoplasmic reticulum] + palmitoyl-CoA [endoplasmic reticulum] + PPi [endoplasmic reticulum]
   Genes: Acsl6